3,8-divinyl-chlorophyllide a biosynthesis III (aerobic, light independent) in an organism that the file does not name
Subsystem of halo_metacycmodel_100 (Halo-GEM), a genome-scale metabolic model of an organism that the file does not name. It holds 4 reactions and 4 genes.

- 4 H+ + uroporphyrinogen-III -> 4 CO2 + coproporphyrinogen III in the system. uroporphyrinogen-III decarboxylase;uroporphyrinogen decarboxylase;uroporphyrinogen III decarboxylase (EC 4.1.1.37), encoded by TD01GL003637.
- coproporphyrinogen III + oxygen + 2 H+ -> 2 CO2 + protoporphyrinogen IX + 2 H2O in the system. coproporphyrinogen III oxidase;coproporphyrinogen-III oxidase (EC 1.3.3.3), encoded by TD01GL000640.
- 3 oxygen + protoporphyrinogen IX -> 3 hydrogen peroxide + protoporphyrin IX in the system. protoporphyrinogen oxidase;protoporphyrinogen IX oxidase (EC 1.3.3.4), encoded by TD01GL003797.
- ATP + Mg2+ + protoporphyrin IX + H2O -> ADP + Mg-protoporphyrin + 3 H+ + phosphate in the system. magnesium chelatase (EC 6.6.1.1), encoded by TD01GL001464.

Genes: TD01GL001464, TD01GL000640, TD01GL003637, TD01GL003797